Degradation of aromatic compounds - Polaribacter sp. MED152
KEGG pathway pom01220
Organism: Polaribacter sp. MED152 (Prokaryotes > Bacteria > Bacteroidota > Polaribacter)
The steps and any description are KEGG's general ones. This genome's genes are matched to them by orthology.
Class: Pathway map

Reactions
- 2-Hydroxymuconate semialdehyde => 2-Hydroxymuconate. 2-Hydroxymuconate semialdehyde + NAD+ + H2O <=> 2-Hydroxymuconate + NADH + H+ (R02762, EC 1.2.1.85). Catalysed by aminomuconate-semialdehyde/2-hydroxymuconate-6-semialdehyde dehydrogenase: MED152_12769.
- 4-Hydroxy-2-oxopentanoate => Pyruvate + Acetaldehyde. Acetaldehyde + Pyruvate <=> 4-Hydroxy-2-oxopentanoate (R00750, EC 4.1.3.39). Catalysed by 4-hydroxy 2-oxovalerate aldolase: MED152_05635.
- 2-Hydroxy-5-methyl-cis,cis-muconic semialdehyde => 2-Hydroxy-5-methyl-cis,cis-muconate. 2-Hydroxy-5-methyl-cis,cis-muconic semialdehyde + NAD+ + H2O <=> 2-Hydroxy-5-methyl-cis,cis-muconate + NADH + H+ (R05353, EC 1.2.1.85). Catalysed by aminomuconate-semialdehyde/2-hydroxymuconate-6-semialdehyde dehydrogenase: MED152_12769.
